Sphingomonas_sp__MAG_01__testmultiplegenomes_RAST_fbamodel_SEED_model (TheMEMOLab/SalmonMicrobialGenomeAtlas_SMGA): Glycerophospholipid metabolism
Organism: Sphingomonas sp.
5 reactions and 4 genes.
The model file names no subsystems; reactions are grouped by the subsystem or pathway that their identifiers have in BiGG, VMH, KEGG or MetaCyc, so a group may be only a fragment of its pathway.

reaction | equation | compartment | EC | gene rule | PMID
rxn00758_c0: sn-Glycero-3-phosphocholine glycerophosphohydrolase | H2O + Glycerophosphocholine => H+ + Glycerol-3-phosphate + Choline | cytosol_0 | 3.1.4.2, 3.1.4.46 | Sphingomonas_sp._MAG_01__testmultiplegenomes.RAST.CDS.1364 | -
rxn00612_c0: sn-Glycerol-3-phosphate:NADP+ 2-oxidoreductase | NADP + Glycerol-3-phosphate <=> NADPH + H+ + Glycerone-phosphate | cytosol_0 | 1.1.1.94 | Sphingomonas_sp._MAG_01__testmultiplegenomes.RAST.CDS.3058 | -
rxn00611_c0: sn-Glycerol-3-phosphate:NAD+ 2-oxidoreductase | NAD + Glycerol-3-phosphate <=> NADH + H+ + Glycerone-phosphate | cytosol_0 | 1.1.1.8, 1.1.1.94 | Sphingomonas_sp._MAG_01__testmultiplegenomes.RAST.CDS.3058 | -
rxn00616_c0: sn-Glycerol-3-phosphate:(acceptor) 2-oxidoreductase | FAD + H+ + Glycerol-3-phosphate <=> Glycerone-phosphate + FADH2 | cytosol_0 | 1.1.5.3, 1.1.99.5 | Sphingomonas_sp._MAG_01__testmultiplegenomes.RAST.CDS.1048 or Sphingomonas_sp._MAG_01__testmultiplegenomes.RAST.CDS.3731 | -
rxn01073_c0: sn-Glycero-3-phosphoethanolamine glycerophosphohydrolase | H2O + Glycerophosphoethanolamine => H+ + Glycerol-3-phosphate + Aminoethanol | cytosol_0 | 3.1.4.2, 3.1.4.46 | Sphingomonas_sp._MAG_01__testmultiplegenomes.RAST.CDS.1364 | -